Organism: Homo sapiens
Category: Metabolite Pathway / Metabolic

## Description
A triglyceride (TG, triacylglycerol, TAG, or triacylglyceride) is an ester derived from glycerol and three fatty acids. Triglycerides are the main constituents of body fat in humans and other animals, as well as vegetable fat. They are also present in the blood to enable the bidirectional transference of adipose fat and blood glucose from the liver, and are a major component of human skin oils. (Wikipedia) De novo biosynthesis of triglycerides is also known as the phosphatidic acid pathway, and it is mainly associated with the liver and adipose tissue. All membrane-localized enzymes are coloured dark green in the image. First, dihydroxyacetone phosphate (or glycerone phosphate) from glycolysis is used by the cytosolic enzyme glycerol-3-phosphate dehydrogenase [NAD(+)] to synthesize sn-glycerol 3-phosphate. Second, the mitochondrial outer membrane enzyme glycerol-3-phosphate acyltransferase esterifies an acyl-group to the sn-1 position of sn-glycerol 3-phosphate to form 1-acyl-sn-glycerol 3-phosphate (lysophosphatidic acid or LPA). The next three steps are localized to the endoplasmic reticulum membrane. The enzyme 1-acyl-sn-glycerol-3-phosphate acyltransferase converts LPA into phosphatidic acid (1,2-diacyl-sn-glycerol 3-phosphate) by esterifying an acyl-group to the sn-2 position of the glycerol backbone. Next, magnesium-dependent phosphatidate phosphatase catalyzes the conversion of phosphatidic acid into diacylglycerol. Last, the enzyme diacylglycerol O-acyltransferase synthesizes triacylglycerol from diacylglycerol and a fatty acyl-CoA.

## Steps
1. NADH + Dihydroxyacetone phosphate + Hydrogen Ion => NAD + Glycerol 3-phosphate; enzyme: Glycerol-3-phosphate dehydrogenase [NAD(+)], cytoplasmic (GPD1)
2. Glycerol 3-phosphate + Erucoyl-CoA => Coenzyme A + LPA(22:1(13Z)/0:0); enzyme: Glycerol-3-phosphate acyltransferase 1, mitochondrial (GPAM)
3. LPA(22:1(13Z)/0:0) + Nervonoyl-CoA => Coenzyme A + PA(22:1(13Z)/24:1(15Z)); enzyme: 1-acyl-sn-glycerol-3-phosphate acyltransferase alpha (AGPAT1)
4. Water + PA(22:1(13Z)/24:1(15Z)) => DG(22:1(13Z)/24:1(15Z)/0:0) + Phosphate; enzyme: Phosphatidate phosphatase LPIN1 (LPIN1)
5. DG(22:1(13Z)/24:1(15Z)/0:0) + Nervonoyl-CoA => Coenzyme A + TG(22:1(13Z)/24:1(15Z)/24:1(15Z)); enzyme: Diacylglycerol O-acyltransferase 1 (DGAT1)

## Linked pathways
Glycolysis via Dihydroxyacetone phosphate

## Proteins
Glycerol-3-phosphate acyltransferase 1, mitochondrial (GPAM, Q9HCL2); Glycerol-3-phosphate dehydrogenase [NAD(+)], cytoplasmic (GPD1, P21695); 1-acyl-sn-glycerol-3-phosphate acyltransferase alpha (AGPAT1, Q99943); Diacylglycerol O-acyltransferase 1 (DGAT1, O75907); Phosphatidate phosphatase LPIN1 (LPIN1, Q14693)

## Metabolites
Coenzyme A; DG(22:1(13Z)/24:1(15Z)/0:0); Dihydroxyacetone phosphate; Erucoyl-CoA; Glycerol 3-phosphate; Hydrogen Ion; LPA(22:1(13Z)/0:0); NAD; NADH; Nervonoyl-CoA; PA(22:1(13Z)/24:1(15Z)); Phosphate; TG(22:1(13Z)/24:1(15Z)/24:1(15Z)); Water

## References
PMID 18238778, PMID 21873652, PMID 16214399, PMID 8944226, PMID 24549054, PMID 7772607, PMID 14702039, PMID 17974005

Pathway: De Novo Triacylglycerol Biosynthesis TG(22:1(13Z)/24:1(15Z)/24:1(15Z)) (SMP0023596, PW024471)